NAD metabolism in Streptococcus pneumoniae G54
Subsystem of AGORA2 Streptococcus pneumoniae G54, a genome-scale metabolic model of Streptococcus pneumoniae G54, version 2.01. It holds 12 reactions and 10 genes.

- ATP + NAD+ -> ADP + H+ + NADP+ in the cytosol. NAD Kinase (EC 2.7.1.23), encoded by g.1878.peg.519. Rhea 18632; KEGG R00104; MetaNetX MNXR101882.
- dTTP + NAD+ -> dTDP + H+ + NADP+ in the cytosol. NAD kinase (dTTP) (EC 2.7.1.23), encoded by g.1878.peg.519. MetaNetX MNXR94325.
- ATP + H+ + NMN -> NAD+ + Diphosphate in the cytosol. nicotinamide-nucleotide adenylyltransferase (EC 2.7.7.1, 2.7.7.18), encoded by g.1878.peg.945. Rhea 21363; KEGG R00137; MetaNetX MNXR95841.
- ADP + H+ + NMN -> ATP + N-Ribosylnicotinamide in the cytosol. NMN phosphatase (EC 3.1.3.2), encoded by g.1878.peg.48. MetaNetX MNXR4644.
- phosphate + N-Ribosylnicotinamide <-> H+ + Nicotinamide + alpha-D-Ribose 1-phosphate in the cytosol. Purine-Nucleoside Phosphorylase (EC 2.4.2.-, 2.4.2.1), encoded by (g.1878.peg.2014 or g.1878.peg.2120) or g.1878.peg.2014. KEGG R02294; MetaNetX MNXR103048.
- H2O + Nicotinamide -> Nicotinate + Ammonium in the cytosol. nicotinamidase (EC 3.5.1.19), encoded by g.1878.peg.652. MetaNetX MNXR83458.
- H+ + Nicotinate + 5-Phospho-alpha-D-ribose 1-diphosphate -> Nicotinate D-ribonucleotide + Diphosphate in the cytosol. NAPRTase (EC 2.4.2.11), encoded by g.1878.peg.441. MetaNetX MNXR101910.
- ATP + H+ + Nicotinate D-ribonucleotide -> Deamino-NAD+ + Diphosphate in the cytosol. Nicotinate-Nucleotide Adenylyltransferase (EC 2.7.7.1, 2.7.7.18), encoded by 512566.5.1732_4.peg. Rhea 22863; KEGG R03005; MetaNetX MNXR101978.
- ATP + Deamino-NAD+ + Ammonium -> AMP + H+ + NAD+ + Diphosphate in the cytosol. NAD synthase (nh3) (EC 6.3.1.5, 6.3.5.1), encoded by 512566.5.1422.peg. Rhea 21191; KEGG R00189; MetaNetX MNXR101897.
- 5,6-Dimethylbenzimidazole + Nicotinate D-ribonucleotide -> N1-(5-Phospho-alpha-D-ribosyl)-5,6-dimethylbenzimidazole + H+ + Nicotinate in the cytosol. Nicotinate-nucleotide dimethylbenzimidazole phosphoribosyltransferase (EC 2.4.2.21), no gene assigned. MetaNetX MNXR3837.
- H+ + Nicotinate + alpha-D-Ribose 1-phosphate <-> Nicotinate D-ribonucleoside + phosphate in the cytosol. nucleotide phosphatase (EC 2.4.2.1), encoded by g.1878.peg.2120 or g.1878.peg.2014. MetaNetX MNXR3856.
- 2 H+ + 5-Phospho-alpha-D-ribose 1-diphosphate + quinolinate(2-) -> CO2 + Nicotinate D-ribonucleotide + Diphosphate in the cytosol. Nicotinate-Nucleotide Diphosphorylase (Carboxylating) (EC 2.4.2.19), encoded by 512566.5.1992.peg. Rhea 12736; KEGG R03348; MetaNetX MNXR101980.